One subsystem of Model Exported from COBRA Toolbox (hongzhonglu/yeast_GEM_multi_omics_analysis), a genome-scale metabolic model of Saccharomyces cerevisiae S288C: 63 reactions and 43 genes.

reaction | equation | compartment | EC | gene rule | PMID
adenosine monophosphate deaminase | AMP + H+ + H2O -> ammonium + IMP | cytoplasm | - | AMD1 [YML035C] | -
5'-nucleotidase (IMP) | H2O + IMP -> inosine + phosphate | cytoplasm | - | ISN1 [YOR155C] | -
inosine phosphorylase | inosine + phosphate <-> alpha-D-ribose 1-phosphate(2-) + hypoxanthine | cytoplasm | - | PNP1 [YLR209C] | -
guanosine phosphorylase | guanosine + phosphate <-> alpha-D-ribose 1-phosphate(2-) + guanine | cytoplasm | - | PNP1 [YLR209C] | -
adenosine phosphorylase | adenosine + phosphate <-> adenine + alpha-D-ribose 1-phosphate(2-) | cytoplasm | - | PNP1 [YLR209C] | -
adenine deaminase | adenine + H+ + H2O -> ammonium + hypoxanthine | cytoplasm | - | AAH1 [YNL141W] | -
adenine phosphoribosyltransferase | adenine + PRPP -> AMP + diphosphate | cytoplasm | - | APT2 [YDR441C] or APT1 [YML022W] | -
deoxyguanosine phosphorylase | 2'-deoxyguanosine + phosphate <-> guanine + 2-deoxy-D-ribose 1-phosphate | cytoplasm | - | PNP1 [YLR209C] | -
insosine kinase | ATP + inosine -> ADP + H+ + IMP | cytoplasm | - | - | -
adenylosuccinate synthase | GTP + IMP + L-aspartate -> adenylo-succinate + GDP + 2 H+ + phosphate | cytoplasm | - | ADE12 [YNL220W] | -
adenylosuccinate lyase | adenylo-succinate <-> AMP + fumarate | cytoplasm | - | ADE13 [YLR359W] | -
IMP dehydrogenase | H2O + IMP + NAD -> H+ + NADH + xanthosine-5-phosphate | cytoplasm | - | IMD2 [YHR216W] or IMD3 [YLR432W] or IMD4 [YML056C] | -
GMP synthase | ATP + H2O + L-glutamine + xanthosine-5-phosphate -> AMP + diphosphate + GMP + 2 H+ + L-glutamate | cytoplasm | - | GUA1 [YMR217W] | -
guanylate kinase | ATP + GMP -> ADP + GDP | cytoplasm | - | GUK1 [YDR454C] | -
guanylate kinase (GMP:dATP) | dATP + GMP <-> dADP + GDP | cytoplasm | - | GUK1 [YDR454C] | -
dADP deamination | dADP + H+ + H2O -> ammonium + dIDP | cytoplasm | - | - | -
deoxyadenylate kinase | ATP + dAMP <-> ADP + dADP | cytoplasm | - | FAP7 [YDL166C] | -
5'-nucleotidase (XMP) | H2O + xanthosine-5-phosphate -> phosphate + xanthosine | cytoplasm | - | - | -
inosine monophosphate cyclohydrolase | phosphoribosyl-formamido-carboxamide <-> H2O + IMP | cytoplasm | - | ADE16 [YLR028C] or ADE17 [YMR120C] | -
adenylate cyclase | ATP -> 3',5'-cyclic AMP + diphosphate | cytoplasm | - | CYR1 [YJL005W] | -
3',5'-cyclic-nucleotide phosphodiesterase | 3',5'-cyclic AMP + H2O -> AMP + H+ | cytoplasm | - | PDE1 [YGL248W] or PDE2 [YOR360C] | -
adenylate kinase | AMP + ATP -> 2 ADP | cytoplasm | - | FAP7 [YDL166C] or ADK1 [YDR226W] | -
nucleoside diphosphate kinase | ATP + GDP -> ADP + GTP | cytoplasm | - | YNK1 [YKL067W] | -
nucleoside triphosphatase | GTP + H2O -> GDP + H+ + phosphate | cytoplasm | - | FUN12 [YAL035W] or DNM1 [YLL001W] or YND1 [YER005W] | -
nucleoside-diphosphatase (GDP), Golgi | GDP + H2O -> GMP + H+ + phosphate | cytoplasm | - | GDA1 [YEL042W] | -
phosphoribosylpyrophosphate amidotransferase | H2O + L-glutamine + PRPP -> 5-phosphoribosylamine + diphosphate + L-glutamate | cytoplasm | - | ADE4 [YMR300C] | -
phosphoribosylglycinamidine synthetase | 5-phosphoribosylamine + ATP + L-glycine -> 5-phospho-ribosyl-glycineamide + ADP + H+ + phosphate | cytoplasm | - | ADE57 [YGL234W] | -
glycinamide ribotide transformylase | 10-formyl-THF + 5-phospho-ribosyl-glycineamide -> 5'-phosphoribosyl-N-formylglycineamide + H+ + THF | cytoplasm | - | ADE8 [YDR408C] | -
5'-phosphoribosylformyl glycinamidine synthetase | 5'-phosphoribosyl-N-formylglycineamide + ATP + H2O + L-glutamine -> 5'-phosphoribosyl-N-formylglycineamidine + ADP + H+ + L-glutamate + phosphate | cytoplasm | - | ADE6 [YGR061C] | -
phopshoribosylaminoimidazole synthetase | 5'-phosphoribosyl-N-formylglycineamidine + ATP -> 5'-phosphoribosyl-5-aminoimidazole + ADP + H+ + phosphate | cytoplasm | - | ADE57 [YGL234W] | -
phosphoribosylaminoimidazole-carboxylase | 5'-phosphoribosyl-5-aminoimidazole + CO2 -> H+ + phosphoribosyl-carboxy-aminoimidazole | cytoplasm | - | ADE2 [YOR128C] | -
phosphoribosyl amino imidazolesuccinocarbozamide synthetase | ATP + L-aspartate + phosphoribosyl-carboxy-aminoimidazole -> 5'-phosphoribosyl-4-(N-succinocarboxamide)-5-aminoimidazole + ADP + 2 H+ + phosphate | cytoplasm | - | ADE1 [YAR015W] | -
adenylosuccinate lyase (AICAR) | 5'-phosphoribosyl-4-(N-succinocarboxamide)-5-aminoimidazole -> AICAR + fumarate | cytoplasm | - | ADE13 [YLR359W] | -
phosphoribosylaminoimidazolecarboxamide formyltransferase | 10-formyl-THF + AICAR <-> phosphoribosyl-formamido-carboxamide + THF | cytoplasm | - | ADE16 [YLR028C] or ADE17 [YMR120C] | -
guanosine phosphorylase | guanosine + phosphate <-> alpha-D-ribose 1-phosphate(2-) + guanine | cytoplasm | - | PNP1 [YLR209C] | -
ribonucleoside-triphosphate reductase (ATP) | ATP + H+ + TRX1 -> dATP + H2O + TRX1 disulphide | cytoplasm | - | TRX2 [YGR209C] | -
dATP deamination | dATP + H+ + H2O -> ammonium + dITP | cytoplasm | - | - | -
ribonucleoside-triphosphate reductase (GTP) | GTP + H+ + TRX1 -> dGTP + H2O + TRX1 disulphide | cytoplasm | - | TRX2 [YGR209C] | -
nucleoside-triphosphatase (dGTP) | dGTP + H2O -> dGDP + H+ + phosphate | cytoplasm | - | - | -
deoxyguanylate kinase (dGMP:ATP) | ATP + dGMP <-> ADP + dGDP | cytoplasm | - | GUK1 [YDR454C] | -
nucleoside-diphosphatase (dGDP) | dGDP + H2O -> dGMP + H+ + phosphate | cytoplasm | - | - | -
5'-nucleotidase (dGMP) | dGMP + H2O -> 2'-deoxyguanosine + phosphate | cytoplasm | - | YGK1 [YGL101W] or YBR242W | -
ribonucleotide reductase | ADP + H+ + TRX1 -> dADP + H2O + TRX1 disulphide | cytoplasm | - | RNR1 [YER070W] or RNR4 [YGR180C] or RNR3 [YIL066C] or RNR2 [YJL026W] | -
ribonucleotide reductase | ADP + H+ + TRX1 -> dADP + H2O + TRX1 disulphide | cytoplasm | - | RNR1 [YER070W] or RNR4 [YGR180C] or RNR3 [YIL066C] or RNR2 [YJL026W] | -
ribonucleotide reductase | GDP + H+ + TRX1 -> dGDP + H2O + TRX1 disulphide | cytoplasm | - | RNR1 [YER070W] or RNR4 [YGR180C] or RNR3 [YIL066C] or RNR2 [YJL026W] | -
ribonucleotide reductase | GDP + H+ + TRX1 -> dGDP + H2O + TRX1 disulphide | cytoplasm | - | RNR1 [YER070W] or RNR4 [YGR180C] or RNR3 [YIL066C] or RNR2 [YJL026W] | -
5'-nucleotidase (AMP) | AMP + H2O -> adenosine + phosphate | cytoplasm | - | - | -
adenosine deaminase | adenosine + H+ + H2O -> ammonium + inosine | cytoplasm | - | AAH1 [YNL141W] | -
adenosine kinase | adenosine + ATP -> ADP + AMP + H+ | cytoplasm | - | ADO1 [YJR105W] | -
5'-nucleotidase (dAMP) | dAMP + H2O -> 2'-deoxyadenosine + phosphate | cytoplasm | - | YGK1 [YGL101W] or YBR242W | -
deoxyadenosine deaminase | 2'-deoxyadenosine + H+ + H2O -> 2'-deoxyinosine + ammonium | cytoplasm | - | AAH1 [YNL141W] | -
ATP deamination | ATP + H+ + H2O -> ammonium + ITP | cytoplasm | - | - | -
ADP deamination | ADP + H+ + H2O -> ammonium + IDP | cytoplasm | - | - | -
ADP-ribose pyrophosphatase (EC 3.6.1.13) (ADP-ribose diphosphatase) (ADP-ribose phosphohydrolase) (Adenosine diphosphoribose pyrophosphatase) (ADPR-PPase) | H2O + ADP-ribose <-> AMP + 2 H+ + D-ribofuranose 5-phosphate | cytoplasm | - | YSA1 [YBR111C] | -
Polyphosphate phosphohydrolase | H2O + polyphosphate <-> H+ + 2 phosphate | cytoplasm | - | PPX1 [YHR201C] or PPN1 [YDR452W] | -
Guanosine 3'-phosphate phosphohydrolase | H2O + 3'-GMP -> guanosine + phosphate | cytoplasm | - | - | -
guanosine kinase | ATP + guanosine -> ADP + GMP + H+ | cytoplasm | - | - | -
adenosine 3'-phosphate phosphohydrolase | H2O + 3'-AMP -> adenosine + phosphate | cytoplasm | - | - | -
Triphosphate phosphohydrolase | H2O + triphosphate -> diphosphate + phosphate | cytoplasm | - | PPX1 [YHR201C] or PPN1 [YDR452W] | -
cyclic phosphodiesterase | H2O + 2',3'-cyclic GMP -> H+ + guanosine 2'-monophosphate | cytoplasm | - | CPD1 [YGR247W] | -
alkaline phosphatase | H2O + guanosine 2'-monophosphate -> guanosine + phosphate | cytoplasm | - | - | -
alkaline phosphatase | adenosine 2'-phosphate + H2O -> adenosine + phosphate | cytoplasm | - | - | -
guanylate cyclase | GTP -> 3',5'-cyclic GMP + diphosphate | cytoplasm | - | CYR1 [YJL005W] | -

Genes: PDE1, PDE2, ISN1, ADE6, AAH1, APT2, APT1, ADO1, AMD1, CYR1, FAP7, ADK1, ADE13, ADE12, GUK1, ADE8, GUA1, IMD2, IMD3, IMD4, ADE16, ADE17, YNK1, FUN12, DNM1, YND1, GDA1, ADE57, ADE1, ADE2, ADE4, PNP1, TRX2, RNR1, RNR4, RNR3, RNR2, YGK1, YBR242W, YSA1, PPX1, PPN1, CPD1

Subsystem: Purine metabolism